One subsystem of Model Exported from COBRA Toolbox (hongzhonglu/yeast_GEM_multi_omics_analysis), a genome-scale metabolic model of Saccharomyces cerevisiae S288C: 30 reactions.

1. phosphatidate (1-16:0, 2-16:1) transport, ER membrane-mitochondrial membrane
   phosphatidate (1-16:0, 2-16:1) (s_2954) <=> phosphatidate (1-16:0, 2-16:1) (s_3092)  (cytoplasm)

2. phosphatidate (1-16:1, 2-16:1) transport, ER membrane-mitochondrial membrane
   phosphatidate (1-16:1, 2-16:1) (s_2956) <=> phosphatidate (1-16:1, 2-16:1) (s_3097)  (cytoplasm)

3. phosphatidate (1-18:0, 2-16:1) transport, ER membrane-mitochondrial membrane
   phosphatidate (1-18:0, 2-16:1) (s_2958) <=> phosphatidate (1-18:0, 2-16:1) (s_3099)  (cytoplasm)

4. phosphatidate (1-18:1, 2-16:1) transport, ER membrane-mitochondrial membrane
   phosphatidate (1-18:1, 2-16:1) (s_2960) <=> phosphatidate (1-18:1, 2-16:1) (s_3101)  (cytoplasm)

5. phosphatidate (1-16:0, 2-18:1) transport, ER membrane-mitochondrial membrane
   phosphatidate (1-16:0, 2-18:1) (s_2955) <=> phosphatidate (1-16:0, 2-18:1) (s_3103)  (cytoplasm)

6. phosphatidate (1-16:1, 2-18:1) transport, ER membrane-mitochondrial membrane
   phosphatidate (1-16:1, 2-18:1) (s_2957) <=> phosphatidate (1-16:1, 2-18:1) (s_3105)  (cytoplasm)

7. phosphatidyl-L-serine (1-16:0, 2-16:1) transport, ER membrane-mitochondrial membrane
   phosphatidyl-L-serine (1-16:0, 2-16:1) (s_3109) <=> phosphatidyl-L-serine (1-16:0, 2-16:1) (s_3128)  (cytoplasm)

8. phosphatidyl-L-serine (1-16:1, 2-16:1) transport, ER membrane-mitochondrial membrane
   phosphatidyl-L-serine (1-16:1, 2-16:1) (s_3110) <=> phosphatidyl-L-serine (1-16:1, 2-16:1) (s_3131)  (cytoplasm)

9. phosphatidyl-L-serine (1-18:0, 2-16:1) transport, ER membrane-mitochondrial membrane
   phosphatidyl-L-serine (1-18:0, 2-16:1) (s_3111) <=> phosphatidyl-L-serine (1-18:0, 2-16:1) (s_3133)  (cytoplasm)

10. phosphatidyl-L-serine (1-18:1, 2-16:1) transport, ER membrane-mitochondrial membrane
   phosphatidyl-L-serine (1-18:1, 2-16:1) (s_3112) <=> phosphatidyl-L-serine (1-18:1, 2-16:1) (s_3135)  (cytoplasm)

11. phosphatidyl-L-serine (1-16:0, 2-18:1) transport, ER membrane-mitochondrial membrane
   phosphatidyl-L-serine (1-16:0, 2-18:1) (s_3113) <=> phosphatidyl-L-serine (1-16:0, 2-18:1) (s_3137)  (cytoplasm)

12. phosphatidyl-L-serine (1-16:1, 2-18:1) transport, ER membrane-mitochondrial membrane
   phosphatidyl-L-serine (1-16:1, 2-18:1) (s_3114) <=> phosphatidyl-L-serine (1-16:1, 2-18:1) (s_3139)  (cytoplasm)

13. phosphatidyl-L-serine (1-18:0, 2-18:1) transport, ER membrane-mitochondrial membrane
   phosphatidyl-L-serine (1-18:0, 2-18:1) (s_3115) <=> phosphatidyl-L-serine (1-18:0, 2-18:1) (s_3141)  (cytoplasm)

14. phosphatidyl-L-serine (1-18:1, 2-18:1) transport, ER membrane-mitochondrial membrane
   phosphatidyl-L-serine (1-18:1, 2-18:1) (s_3116) <=> phosphatidyl-L-serine (1-18:1, 2-18:1) (s_3143)  (cytoplasm)

15. phosphatidylethanolamine (1-16:0, 2-16:1) transport, mitochondrial membrane-ER membrane
   phosphatidylethanolamine (1-16:0, 2-16:1) (s_3130) <=> phosphatidylethanolamine (1-16:0, 2-16:1) (s_3181)  (cytoplasm)

16. phosphatidylethanolamine (1-16:1, 2-16:1) transport, mitochondrial membrane-ER membrane
   phosphatidylethanolamine (1-16:1, 2-16:1) (s_3132) <=> phosphatidylethanolamine (1-16:1, 2-16:1) (s_3185)  (cytoplasm)

17. phosphatidylethanolamine (1-18:0, 2-16:1) transport, mitochondrial membrane-ER membrane
   phosphatidylethanolamine (1-18:0, 2-16:1) (s_3134) <=> phosphatidylethanolamine (1-18:0, 2-16:1) (s_3187)  (cytoplasm)

18. phosphatidylethanolamine (1-18:1, 2-16:1) transport, mitochondrial membrane-ER membrane
   phosphatidylethanolamine (1-18:1, 2-16:1) (s_3136) <=> phosphatidylethanolamine (1-18:1, 2-16:1) (s_3189)  (cytoplasm)

19. phosphatidylethanolamine (1-16:0, 2-18:1) transport, mitochondrial membrane-ER membrane
   phosphatidylethanolamine (1-16:0, 2-18:1) (s_3138) <=> phosphatidylethanolamine (1-16:0, 2-18:1) (s_3191)  (cytoplasm)

20. phosphatidylethanolamine (1-16:1, 2-18:1) transport, mitochondrial membrane-ER membrane
   phosphatidylethanolamine (1-16:1, 2-18:1) (s_3140) <=> phosphatidylethanolamine (1-16:1, 2-18:1) (s_3193)  (cytoplasm)

21. phosphatidylethanolamine (1-18:0, 2-18:1) transport, mitochondrial membrane-ER membrane
   phosphatidylethanolamine (1-18:0, 2-18:1) (s_3142) <=> phosphatidylethanolamine (1-18:0, 2-18:1) (s_3195)  (cytoplasm)

22. phosphatidylethanolamine (1-18:1, 2-18:1) transport, mitochondrial membrane-ER membrane
   phosphatidylethanolamine (1-18:1, 2-18:1) (s_3144) <=> phosphatidylethanolamine (1-18:1, 2-18:1) (s_3197)  (cytoplasm)

23. phosphatidylcholine (1-16:0, 2-16:1) transport, ER membrane-mitochondrial membrane
   phosphatidylcholine (1-16:0, 2-16:1) (s_3207) <=> phosphatidylcholine (1-16:0, 2-16:1) (s_3296)  (cytoplasm)

24. phosphatidylcholine (1-16:1, 2-16:1) transport, ER membrane-mitochondrial membrane
   phosphatidylcholine (1-16:1, 2-16:1) (s_3208) <=> phosphatidylcholine (1-16:1, 2-16:1) (s_3298)  (cytoplasm)

25. phosphatidylcholine (1-18:0, 2-16:1) transport, ER membrane-mitochondrial membrane
   phosphatidylcholine (1-18:0, 2-16:1) (s_3209) <=> phosphatidylcholine (1-18:0, 2-16:1) (s_3300)  (cytoplasm)

26. phosphatidylcholine (1-18:1, 2-16:1) transport, ER membrane-mitochondrial membrane
   phosphatidylcholine (1-18:1, 2-16:1) (s_3210) <=> phosphatidylcholine (1-18:1, 2-16:1) (s_3302)  (cytoplasm)

27. phosphatidylcholine (1-16:0, 2-18:1) transport, ER membrane-mitochondrial membrane
   phosphatidylcholine (1-16:0, 2-18:1) (s_3211) <=> phosphatidylcholine (1-16:0, 2-18:1) (s_3304)  (cytoplasm)

28. phosphatidylcholine (1-16:1, 2-18:1) transport, ER membrane-mitochondrial membrane
   phosphatidylcholine (1-16:1, 2-18:1) (s_3212) <=> phosphatidylcholine (1-16:1, 2-18:1) (s_3305)  (cytoplasm)

29. phosphatidylcholine (1-18:0, 2-18:1) transport, ER membrane-mitochondrial membrane
   phosphatidylcholine (1-18:0, 2-18:1) (s_3213) <=> phosphatidylcholine (1-18:0, 2-18:1) (s_3306)  (cytoplasm)

30. phosphatidylcholine (1-18:1, 2-18:1) transport, ER membrane-mitochondrial membrane
   phosphatidylcholine (1-18:1, 2-18:1) (s_3214) <=> phosphatidylcholine (1-18:1, 2-18:1) (s_3307)  (cytoplasm)

Subsystem: Transport [erm, mm]